SRR9220035.asm1 (Gibbons-Lab/2021_microbiome_course_data): Purine metabolism
Organism: an organism or community that the file does not name
11 reactions and 8 genes.
The model file names no subsystems; reactions are grouped by the subsystem or pathway that their identifiers have in BiGG, VMH, KEGG or MetaCyc, so a group may be only a fragment of its pathway.

reaction | equation | compartment | EC | gene rule | PMID
DGTP:pyruvate 2-O-phosphotransferase, cytosol | DGDP + H+ + Phosphoenolpyruvate => DGTP + Pyruvate | cytosol | 2.7.1.40 | k141_31_578 | -
ANTDR | ATP + Reduced FMN => DATP + FMN C17H19N4O9P + H2O | cytosol | - | k141_24_16 | -
AP3S | ADP + ATP + 4 H+ => P1,P3-Bis(5-adenosyl) triphosphate + Diphosphate | cytosol | - | k141_31_919 | -
TPHAP | H2O + P1,P3-Bis(5-adenosyl) triphosphate => ADP + AMP + 5 H+ | cytosol | - | - | -
Deoxyguanosine kinase | ATP + Deoxyguanosine => ADP + DGMP + H+ | cytosol | 2.7.1.113, 2.7.1.145, 2.7.1.74 | k141_31_742 | -
GDPDPKE | ATP + GTP + 6 H+ => AMP + PppGpp | cytosol | - | k141_31_145 or k141_31_176 | -
GDTPR | H2O + PppGpp => 8 H+ + Phosphate + Guanosine 3',5'-bis(diphosphate) | cytosol | - | k141_31_145 or k141_31_609 | -
PPGPPDPE | H2O + PppGpp => GTP + 7 H+ + Diphosphate | cytosol | - | k141_31_176 | -
Ribosylpyrimidine nucleosidase | Guanosine + H2O => Guanine + D-Ribose | cytosol | 3.2.2.1, 3.2.2.8 | k141_31_764 | -
RNTR2_2 | Reduced FMN + GTP => DGTP + FMN C17H19N4O9P + H2O | cytosol | - | k141_24_16 | -
DATP:pyruvate O2-phosphotransferase Purine metabolism EC:2.7.1.40 | DADP + H+ + Phosphoenolpyruvate => DATP + Pyruvate | cytosol | 2.7.1.40 | k141_31_578 | -